Sulfur metabolism in an organism or community that the file does not name
Subsystem of SRR9206441.asm1 (Gibbons-Lab/2021_microbiome_course_data), a genome-scale metabolic model of an organism or community that the file does not name. It holds 4 reactions and 3 genes.
The model file names no subsystems; reactions are grouped by the subsystem or pathway that their identifiers have in BiGG, VMH, KEGG or MetaCyc, so a group may be only a fragment of its pathway.

1. Adenosine 5'-phosphosulfate reductase; (APSR), EC 1.8.4.10
   Adenosine 5'-phosphosulfate + Reduced thioredoxin => AMP + 2 H+ + Sulfite + Oxidized thioredoxin  (cytosol)
   Genes: k141_150_5 or k141_2174_5

2. FMNH2 dependent monooxygenase (FDMOtau)
   Reduced FMN + O2 + Taurine => Aminoacetaldehyde + FMN C17H19N4O9P + H2O + H+ + Sulfite  (cytosol)

3. Aminoacetaldehyde oxidation (ALDD31)
   Aminoacetaldehyde + H2O + Nicotinamide adenine dinucleotide <=> Glycine + 2 H+ + Nicotinamide adenine dinucleotide - reduced  (cytosol)

4. Sulfite reductase (menaquinol) periplasmic (SULR2pp)
   2 H+ [periplasm] + 3 Menaquinol 8 [cytosol] + Sulfite [periplasm] => 3 H2O [periplasm] + Hydrogen sulfide [periplasm] + 3 Menaquinone 8 [cytosol]
   Genes: k141_1221_3

Genes: k141_150_5, k141_2174_5, k141_1221_3